A KEGG organism pathway
Organism: Dickeya parazeae (Prokaryotes > Bacteria > Enterobacteria > Dickeya) (part 7 of 9)
Genes are placed on KEGG's reference pathway by orthology. The organism may not use every step.

[Further reactions]
  Mandelonitrile <=> Prunasin. Prunasin + H2O <=> Mandelonitrile + D-Glucose (R02558, EC 3.2.1.21). Catalysed by beta-glucosidase: Dd586_2443, Dd586_2493.
  Prunasin <=> Amygdalin. Prunasin + D-Glucose <=> Amygdalin + H2O (R02985, EC 3.2.1.21). Catalysed by beta-glucosidase: Dd586_2443, Dd586_2493.
  Quercetin <=> Isoquercitrin. Isoquercitrin + H2O <=> Quercetin + beta-D-Glucose (R13065, EC 3.2.1.21). Catalysed by beta-glucosidase: Dd586_2443, Dd586_2493.
  4-Coumaryl alcohol <=> p-Hydroxyphenyl lignin (R04007, EC 1.11.1.21). Catalysed by catalase-peroxidase: Dd586_1344.
  Coniferyl alcohol <=> Guaiacyl lignin (R02596, EC 1.11.1.21). Catalysed by catalase-peroxidase: Dd586_1344.
  Sinapyl alcohol <=> Syringyl lignin (R03919, EC 1.11.1.21). Catalysed by catalase-peroxidase: Dd586_1344.
  Itaconate <=> Itaconyl-CoA. ATP + Itaconate + CoA <=> ADP + Orthophosphate + Itaconyl-CoA (R02404, EC 6.2.1.5). Catalysed by succinyl-CoA synthetase alpha subunit: Dd586_1190; succinyl-CoA synthetase beta subunit: Dd586_1189.
  Glycerone phosphate <=> Methylglyoxal. Glycerone phosphate <=> Methylglyoxal + Orthophosphate (R01016, EC 4.2.3.3). Catalysed by methylglyoxal synthase: Dd586_2993.
  2-Deoxy-5-keto-D-gluconic acid 6-phosphate <=> 2-Deoxy-5-keto-D-gluconic acid. 2-Deoxy-5-keto-D-gluconic acid + ATP <=> 2-Deoxy-5-keto-D-gluconic acid 6-phosphate + ADP (R05661, EC 2.7.1.92). Catalysed by 5-dehydro-2-deoxygluconokinase: Dd586_0713.
  D-Ribulose 5-phosphate <=> D-Ribulose. ATP + D-Ribulose <=> ADP + D-Ribulose 5-phosphate (R01526, EC 2.7.1.16, 2.7.1.47). Catalysed by L-ribulokinase: Dd586_2095; D-ribulokinase: Dd586_4083.
  GTP <=> GMP. GTP + H2O <=> GMP + Diphosphate (R00426, EC 3.6.1.9). Catalysed by nucleoside triphosphate diphosphatase: Dd586_3327.
  GTP <=> Guanosine 3'-diphosphate 5'-triphosphate. ATP + GTP <=> AMP + Guanosine 3'-diphosphate 5'-triphosphate (R00429, EC 2.7.6.5). Catalysed by GTP pyrophosphokinase: Dd586_3328; GTP diphosphokinase / guanosine-3',5'-bis(diphosphate) 3'-diphosphatase: Dd586_4115.
  Guanosine 3'-diphosphate 5'-triphosphate <=> Guanosine 3',5'-bis(diphosphate). Guanosine 3'-diphosphate 5'-triphosphate + H2O <=> Guanosine 3',5'-bis(diphosphate) + Orthophosphate (R03409, EC 3.6.1.11, 3.6.1.40). Catalysed by exopolyphosphatase / guanosine-5'-triphosphate,3'-diphosphate pyrophosphatase: Dd586_2979, Dd586_3903.
  Guanosine 3',5'-bis(diphosphate) <=> GDP. Guanosine 3',5'-bis(diphosphate) + H2O <=> GDP + Diphosphate (R00336, EC 3.1.7.2). Catalysed by GTP diphosphokinase / guanosine-3',5'-bis(diphosphate) 3'-diphosphatase: Dd586_4115.
  GDP <=> GTP. GTP + Pyruvate <=> GDP + Phosphoenolpyruvate (R00430, EC 2.7.1.40). Catalysed by pyruvate kinase: Dd586_1657, Dd586_2189.
  GTP <=> 3',5'-Cyclic GMP. GTP <=> 3',5'-Cyclic GMP + Diphosphate (R00434, EC 4.6.1.1). Catalysed by adenylate cyclase, class 1: Dd586_3875; adenylate cyclase, class 2: Dd586_2449.
  Guanine <=> GMP. GMP + Diphosphate <=> Guanine + 5-Phospho-alpha-D-ribose 1-diphosphate (R01229, EC 2.4.2.22, 2.4.2.8). Catalysed by hypoxanthine phosphoribosyltransferase: Dd586_3148; xanthine phosphoribosyltransferase: Dd586_3246.
  Xanthine <=> Xanthosine 5'-phosphate. Xanthosine 5'-phosphate + Diphosphate <=> Xanthine + 5-Phospho-alpha-D-ribose 1-diphosphate (R02142, EC 2.4.2.22, 2.4.2.8). Catalysed by hypoxanthine phosphoribosyltransferase: Dd586_3148; xanthine phosphoribosyltransferase: Dd586_3246.
  Xanthosine 5'-phosphate <=> Xanthosine. Xanthosine 5'-phosphate + H2O <=> Xanthosine + Orthophosphate (R02719, EC 3.1.3.5). Catalysed by 5'-nucleotidase / UDP-sugar diphosphatase: Dd586_1068.
  Xanthosine <=> Xanthine. Xanthosine + Orthophosphate <=> Xanthine + alpha-D-Ribose 1-phosphate (R02297, EC 2.4.2.1). Catalysed by purine-nucleoside phosphorylase: Dd586_0616; purine/pyrimidine-nucleoside phosphorylase: Dd586_0984.
  dGTP <=> dGMP. dGTP + H2O <=> dGMP + Diphosphate (R01855, EC 3.6.1.-). Catalysed by XTP/dITP diphosphohydrolase: Dd586_3395.
  dGTP <=> Deoxyguanosine. dGTP + H2O <=> Deoxyguanosine + Triphosphate (R01856, EC 3.1.5.1). Catalysed by dGTPase: Dd586_3128.
  Deoxyguanosine <=> dGMP. dGMP + H2O <=> Deoxyguanosine + Orthophosphate (R01968, EC 3.1.3.5, 3.1.3.89). Catalysed by 5'-deoxynucleotidase: Dd586_2751; 5'-nucleotidase / UDP-sugar diphosphatase: Dd586_1068.
  Deoxyguanosine <=> Guanine. Deoxyguanosine + Orthophosphate <=> Guanine + 2-Deoxy-D-ribose 1-phosphate (R01969, EC 2.4.2.1). Catalysed by purine-nucleoside phosphorylase: Dd586_0616.
  GTP <=> dGTP. GTP + Formate <=> dGTP + CO2 + H2O (R11633, EC 1.1.98.6). Catalysed by ribonucleoside-triphosphate reductase (formate): Dd586_0360.
  Dihydrofolate <=> Folate. Dihydrofolate + NAD+ <=> Folate + NADH + H+ (R02235, EC 1.5.1.3). Catalysed by dihydrofolate reductase: Dd586_3577.
  Folate <=> Tetrahydrofolate. Tetrahydrofolate + 2 NAD+ <=> Folate + 2 NADH + 2 H+ (R00937, EC 1.5.1.3). Catalysed by dihydrofolate reductase: Dd586_3577.
  Tetrahydrofolate <=> 10-Formyltetrahydrofolate. 10-Formyltetrahydrofolate + H2O <=> Formate + Tetrahydrofolate (R00944, EC 3.5.1.10). Catalysed by formyltetrahydrofolate deformylase: Dd586_2151.
  Folinic acid <=> 5,10-Methenyltetrahydrofolate. ATP + Folinic acid + H+ <=> ADP + Orthophosphate + 5,10-Methenyltetrahydrofolate (R02301, EC 6.3.3.2). Catalysed by 5-formyltetrahydrofolate cyclo-ligase: Dd586_0484.
  Tetrahydrofolate <=> 10-Formyltetrahydrofolate. L-Methionyl-tRNA + 10-Formyltetrahydrofolate <=> Tetrahydrofolate + N-Formylmethionyl-tRNA (R03940, EC 2.1.2.9). Catalysed by methionyl-tRNA formyltransferase: Dd586_3704.
  Tetrahydrofolate <=> 5,10-Methenyltetrahydrofolate. 5'-Phosphoribosylglycinamide + 5,10-Methenyltetrahydrofolate + H2O <=> 5'-Phosphoribosyl-N-formylglycinamide + Tetrahydrofolate (R04326, EC 2.1.2.2). Catalysed by phosphoribosylglycinamide formyltransferase 1: Dd586_1107.
  Folate <=> Tetrahydrofolate. Tetrahydrofolate + 2 NADP+ <=> Folate + 2 NADPH + 2 H+ (R00940, EC 1.5.1.3). Catalysed by dihydrofolate reductase: Dd586_3577.
  Dihydrofolate <=> Folate. Dihydrofolate + NADP+ <=> Folate + NADPH + H+ (R02236, EC 1.5.1.3). Catalysed by dihydrofolate reductase: Dd586_3577.
  L-Methionine <=> Methanethiol. O-Acetyl-L-homoserine + Methanethiol <=> L-Methionine + Acetate (R00651, EC 2.5.1.49). Catalysed by O-acetylhomoserine (thiol)-lyase: Dd586_3118.
  Thiosulfate <=> Sulfite. Thiosulfate + Cyanide ion <=> Sulfite + Thiocyanate (R01931, EC 2.8.1.1). Catalysed by thiosulfate/3-mercaptopyruvate sulfurtransferase: Dd586_3061; thiosulfate sulfurtransferase: Dd586_3835.
  P1,P4-Bis(5'-adenosyl)tetraphosphate <=> ADP. P1,P4-Bis(5'-adenosyl)tetraphosphate + H2O <=> 2 ADP (R00125, EC 3.6.1.41). Catalysed by bis(5'-nucleosyl)-tetraphosphatase (symmetrical): Dd586_3575.
  AMP <=> Adenine. AMP + H2O <=> Adenine + D-Ribose 5-phosphate (R00182, EC 3.2.2.4). Catalysed by AMP nucleosidase: Dd586_1271; pyrimidine/purine-5'-nucleotide nucleosidase: Dd586_0920.
  Adenosine <=> Adenine. Adenosine + Orthophosphate <=> Adenine + alpha-D-Ribose 1-phosphate (R01561, EC 2.4.2.1). Catalysed by purine-nucleoside phosphorylase: Dd586_0616; purine-nucleoside/S-methyl-5'-thioadenosine phosphorylase / adenosine deaminase: Dd586_3163; purine/pyrimidine-nucleoside phosphorylase: Dd586_0984.
  AMP <=> Adenine. AMP + Diphosphate <=> Adenine + 5-Phospho-alpha-D-ribose 1-diphosphate (R00190, EC 2.4.2.7). Catalysed by adenine phosphoribosyltransferase: Dd586_1060.
  ATP <=> AMP. ATP + H2O <=> AMP + Diphosphate (R00087, EC 3.6.1.9). Catalysed by nucleoside triphosphate diphosphatase: Dd586_3327.
  ATP <=> 3',5'-Cyclic AMP. ATP <=> 3',5'-Cyclic AMP + Diphosphate (R00089, EC 4.6.1.1). Catalysed by adenylate cyclase, class 1: Dd586_3875; adenylate cyclase, class 2: Dd586_2449.
  3',5'-Cyclic AMP <=> AMP. 3',5'-Cyclic AMP + H2O <=> AMP (R00191, EC 3.1.4.53). Catalysed by 3',5'-cyclic-AMP phosphodiesterase: Dd586_0326, Dd586_0675.
  dATP <=> dADP. dATP + Pyruvate <=> dADP + Phosphoenolpyruvate (R01138, EC 2.7.1.40). Catalysed by pyruvate kinase: Dd586_1657, Dd586_2189.
  dADP <=> dAMP. ATP + dAMP <=> ADP + dADP (R01547, EC 2.7.4.3). Catalysed by adenylate kinase: Dd586_1065.
  dAMP <=> Deoxyadenosine. dAMP + H2O <=> Deoxyadenosine + Orthophosphate (R02088, EC 3.1.3.5, 3.1.3.89). Catalysed by 5'-deoxynucleotidase: Dd586_2751; 5'-nucleotidase / UDP-sugar diphosphatase: Dd586_1068.
  Deoxyadenosine <=> Deoxyinosine. Deoxyadenosine + H2O <=> Deoxyinosine + Ammonia (R02556, EC 3.5.4.4). Catalysed by adenosine deaminase: Dd586_2087.
  Deoxyadenosine <=> Adenine. Deoxyadenosine + Orthophosphate <=> Adenine + 2-Deoxy-D-ribose 1-phosphate (R02557, EC 2.4.2.1). Catalysed by purine-nucleoside phosphorylase: Dd586_0616.
  ATP <=> dATP. ATP + Formate <=> dATP + CO2 + H2O (R11634, EC 1.1.98.6). Catalysed by ribonucleoside-triphosphate reductase (formate): Dd586_0360.
  Methanesulfonic acid <=> Sulfite. Methanesulfonic acid + Reduced FMN + Oxygen <=> FMN + Sulfite + H2O + Formaldehyde (R10206, EC 1.14.14.34, 1.14.14.5). Catalysed by FMN reductase: Dd586_1638; alkanesulfonate monooxygenase: Dd586_1636.
  L-Methionine <=> L-Methionine S-oxide. L-Methionine + Thioredoxin disulfide + H2O <=> L-Methionine S-oxide + Thioredoxin (R02025, EC 1.8.4.14). Catalysed by L-methionine (R)-S-oxide reductase: Dd586_1808.
  Cob(I)yrinate a,c diamide <=> Adenosyl cobyrinate a,c diamide. Cob(I)yrinate a,c diamide + ATP <=> Adenosyl cobyrinate a,c diamide + Triphosphate (R05220, EC 2.5.1.17). Catalysed by cob(I)alamin adenosyltransferase: Dd586_2114.
  1-(5'-Phosphoribosyl)-5-amino-4-imidazolecarboxamide <=> 5-Amino-4-imidazolecarboxyamide. 1-(5'-Phosphoribosyl)-5-amino-4-imidazolecarboxamide + Diphosphate <=> 5-Amino-4-imidazolecarboxyamide + 5-Phospho-alpha-D-ribose 1-diphosphate (R04378, EC 2.4.2.7). Catalysed by adenine phosphoribosyltransferase: Dd586_1060.
  Hypoxanthine <=> Deoxyinosine. Deoxyinosine + Orthophosphate <=> Hypoxanthine + 2-Deoxy-D-ribose 1-phosphate (R02748, EC 2.4.2.1). Catalysed by purine-nucleoside phosphorylase: Dd586_0616.
  IMP <=> Hypoxanthine. IMP + Diphosphate <=> Hypoxanthine + 5-Phospho-alpha-D-ribose 1-diphosphate (R01132, EC 2.4.2.8). Catalysed by hypoxanthine phosphoribosyltransferase: Dd586_3148.
  IMP <=> GMP. IMP + Ammonia + NADP+ <=> GMP + NADPH + H+ (R01134, EC 1.7.1.7). Catalysed by GMP reductase: Dd586_3518.
  Dimethylallyl diphosphate <=> tRNA containing 6-isopentenyladenosine. Dimethylallyl diphosphate + tRNA adenine <=> Diphosphate + tRNA containing 6-isopentenyladenosine (R01122, EC 2.5.1.75). Catalysed by tRNA dimethylallyltransferase: Dd586_3644.
  3-Methyl-2-oxobutanoic acid <=> L-Valine. L-Valine + Pyruvate <=> 3-Methyl-2-oxobutanoic acid + L-Alanine (R01215, EC 2.6.1.66). Catalysed by valine--pyruvate aminotransferase: Dd586_0038; alanine-synthesizing transaminase: Dd586_2750.
  2-Oxobutanoate <=> Propanoyl-CoA. 2-Oxobutanoate + CoA <=> Propanoyl-CoA + Formate (R06987, EC 2.3.1.54). Catalysed by formate C-acetyltransferase: Dd586_2285.
  alpha-D-Glucose <=> D-Fructose (R00878, EC 5.3.1.5). Catalysed by xylose isomerase: Dd586_0071.
  D-Fructose <=> D-Fructose 6-phosphate. ATP + D-Fructose <=> ADP + D-Fructose 6-phosphate (R00760, EC 2.7.1.4). Catalysed by fructokinase: Dd586_0346, Dd586_0987.
  D-Fructose 1-phosphate <=> Glycerone phosphate. D-Fructose 1-phosphate <=> Glycerone phosphate + D-Glyceraldehyde (R02568, EC 4.1.2.13). Catalysed by fructose-bisphosphate aldolase, class II: Dd586_3622.
  D-Fructose 1-phosphate <=> D-Fructose 1,6-bisphosphate. ATP + D-Fructose 1-phosphate <=> ADP + D-Fructose 1,6-bisphosphate (R13203, EC 2.7.1.56). Catalysed by 1-phosphofructokinase: Dd586_2365.
  D-Mannose <=> D-Mannose 6-phosphate. Protein N(pi)-phospho-L-histidine + D-Mannose <=> Protein histidine + D-Mannose 6-phosphate (R02630, EC 2.7.1.191). Catalysed by mannose PTS system EIIAB component: Dd586_1974; mannose PTS system EIIC component: Dd586_1973; mannose PTS system EIID component: Dd586_1972.
  D-Fructose <=> D-Fructose 1-phosphate. Protein N(pi)-phospho-L-histidine + D-Fructose <=> Protein histidine + D-Fructose 1-phosphate (R03232, EC 2.7.1.202). Catalysed by fructose PTS system EIIBC or EIIC component: Dd586_2364.
  alpha-D-Glucose <=> beta-D-Glucose (R01602, EC 5.1.3.3). Catalysed by aldose 1-epimerase: Dd586_1213.
  beta-D-Glucose <=> beta-D-Glucose 6-phosphate. ATP + beta-D-Glucose <=> ADP + beta-D-Glucose 6-phosphate (R01600, EC 2.7.1.2). Catalysed by glucokinase: Dd586_0029.
  alpha-D-Glucose 6-phosphate <=> alpha-D-Glucose. Protein N(pi)-phospho-L-histidine + D-Glucose <=> Protein histidine + alpha-D-Glucose 6-phosphate (R02738, EC 2.7.1.199). Catalysed by sugar PTS system EIIA component: Dd586_0814; glucose PTS system EIICB or EIICBA component: Dd586_1594.
  CTP <=> CMP. CTP + H2O <=> CMP + Diphosphate (R00515, EC 3.6.1.9, 3.6.1.-). Catalysed by nucleoside triphosphate diphosphatase: Dd586_3327; nucleoside triphosphate pyrophosphatase: Dd586_0268.
  CMP <=> Cytosine. CMP + H2O <=> Cytosine + D-Ribose 5-phosphate (R00510, EC 3.2.2.10). Catalysed by pyrimidine/purine-5'-nucleotide nucleosidase: Dd586_0920.
  CMP <=> Cytidine. CMP + H2O <=> Cytidine + Orthophosphate (R00511, EC 3.1.3.5). Catalysed by 5'-nucleotidase / UDP-sugar diphosphatase: Dd586_1068.
  Cytidine <=> Uridine. Cytidine + H2O <=> Uridine + Ammonia (R01878, EC 3.5.4.5). Catalysed by cytidine deaminase: Dd586_2496.
  Uridine <=> Uracil. Uridine + H2O <=> Uracil + D-Ribose (R01080, EC 3.2.2.3, 3.2.2.8). Catalysed by non-specific riboncleoside hydrolase: Dd586_3584.
  Uracil <=> Cytosine. Cytosine + H2O <=> Uracil + Ammonia (R00974, EC 3.5.4.1). Catalysed by cytosine/creatinine deaminase: Dd586_3388.
  Uracil <=> Pseudouridine 5'-phosphate. Uracil + D-Ribose 5-phosphate <=> Pseudouridine 5'-phosphate + H2O (R01055, EC 4.2.1.70). Catalysed by pseudouridylate synthase: Dd586_0082.
  Cytidine <=> Cytosine. Cytidine + H2O <=> Cytosine + D-Ribose (R02137, EC 3.2.2.8). Catalysed by non-specific riboncleoside hydrolase: Dd586_3584.
  Cytidine <=> Cytosine. Cytidine + Orthophosphate <=> Cytosine + alpha-D-Ribose 1-phosphate (R02296, EC 2.4.2.2). Catalysed by purine/pyrimidine-nucleoside phosphorylase: Dd586_0984.
  CMP <=> Cytidine. ATP + Cytidine <=> ADP + CMP (R00513, EC 2.7.1.48). Catalysed by uridine kinase: Dd586_1231.
  CMP <=> Cytidine. UTP + Cytidine <=> UDP + CMP (R00516). Catalysed by uridine kinase: Dd586_1231.
  CMP <=> Cytidine. GTP + Cytidine <=> GDP + CMP (R00517, EC 2.7.1.48). Catalysed by uridine kinase: Dd586_1231.
  CMP <=> Cytidine. dATP + Cytidine <=> dADP + CMP (R01548). Catalysed by uridine kinase: Dd586_1231.
  CMP <=> Cytidine. dGTP + Cytidine <=> dGDP + CMP (R02091). Catalysed by uridine kinase: Dd586_1231.
  CMP <=> Cytidine. dCTP + Cytidine <=> dCDP + CMP (R02371). Catalysed by uridine kinase: Dd586_1231.
  CMP <=> Cytidine. dUTP + Cytidine <=> dUDP + CMP (R02372). Catalysed by uridine kinase: Dd586_1231.
  CDP <=> CMP. ATP + CMP <=> ADP + CDP (R00512, EC 2.7.4.25). Catalysed by CMP/dCMP kinase: Dd586_2280.
  dCTP <=> dUTP. dCTP + H2O <=> dUTP + Ammonia (R02325, EC 3.5.4.13). Catalysed by dCTP deaminase: Dd586_1232.
  dUDP <=> dUMP. ATP + dUMP <=> ADP + dUDP (R02098, EC 2.7.4.9). Catalysed by dTMP kinase: Dd586_1591.
  dUTP <=> UTP. UTP + Formate <=> dUTP + CO2 + H2O (R11635, EC 1.1.98.6). Catalysed by ribonucleoside-triphosphate reductase (formate): Dd586_0360.
  CTP <=> dCTP. CTP + Formate <=> dCTP + CO2 + H2O (R11636, EC 1.1.98.6). Catalysed by ribonucleoside-triphosphate reductase (formate): Dd586_0360.
  L-Lysine <=> (3S)-3,6-Diaminohexanoate (R00461, EC 5.4.3.2). Catalysed by lysine 2,3-aminomutase: Dd586_0022.
  D-Lysine <=> 6-Amino-2-oxohexanoate. D-Lysine + 2-Oxo acid <=> 6-Amino-2-oxohexanoate + D-Amino acid (R02851, EC 2.6.1.21). Catalysed by D-alanine transaminase: Dd586_1307, Dd586_2840.
  D-Serine <=> Pyruvate. D-Serine <=> Pyruvate + Ammonia (R00221, EC 4.3.1.18). Catalysed by D-serine dehydratase: Dd586_4103.
  L-Serine <=> Dehydroalanine. L-Serine <=> Dehydroalanine + H2O (R00590, EC 4.3.1.17). Catalysed by L-serine dehydratase: Dd586_1976, Dd586_2973.
  L-Serine <=> L-Cysteine. L-Serine + Hydrogen sulfide <=> L-Cysteine + H2O (R00891, EC 4.2.1.22). Catalysed by cystathionine beta-synthase: Dd586_1871.
  L-Serine <=> 5,10-Methylenetetrahydromethanopterin. L-Serine + 5,6,7,8-Tetrahydromethanopterin <=> 5,10-Methylenetetrahydromethanopterin + Glycine + H2O (R09099, EC 2.1.2.1). Catalysed by glycine hydroxymethyltransferase: Dd586_3081.
  D-Glycerate <=> 2-Hydroxy-3-oxopropanoate. D-Glycerate + NAD+ <=> 2-Hydroxy-3-oxopropanoate + NADH + H+ (R01745, EC 1.1.1.60). Catalysed by 2-hydroxy-3-oxopropionate reductase: Dd586_3332.
  D-Glycerate <=> 2-Hydroxy-3-oxopropanoate. D-Glycerate + NADP+ <=> 2-Hydroxy-3-oxopropanoate + NADPH + H+ (R01747, EC 1.1.1.60). Catalysed by 2-hydroxy-3-oxopropionate reductase: Dd586_3332.
  UDP-N-acetyl-alpha-D-glucosamine <=> Chitin. UDP-N-acetyl-alpha-D-glucosamine + Chitin <=> UDP + Chitin (R02335, EC 2.4.1.16). Catalysed by chitin synthase: Dd586_0475.
  Chitobiose <=> N-Acetyl-D-glucosamine. Chitobiose + H2O <=> 2 N-Acetyl-D-glucosamine (R00022, EC 3.2.1.52). Catalysed by beta-N-acetylhexosaminidase: Dd586_1600.
  Uroporphyrinogen I <=> Coproporphyrinogen I. Uroporphyrinogen I <=> Coproporphyrinogen I + 4 CO2 (R04972, EC 4.1.1.37). Catalysed by uroporphyrinogen decarboxylase: Dd586_0233.
  Heme <=> Heme O. Heme + H2O + trans,trans-Farnesyl diphosphate <=> Heme O + Diphosphate (R07411, EC 2.5.1.141). Catalysed by heme o synthase: Dd586_1023.
  Hydroxyproline <=> L-1-Pyrroline-3-hydroxy-5-carboxylate. Hydroxyproline + NAD+ <=> L-1-Pyrroline-3-hydroxy-5-carboxylate + NADH + H+ (R03291, EC 1.5.1.2). Catalysed by pyrroline-5-carboxylate reductase: Dd586_2913, Dd586_3392.
  Hydroxyproline <=> L-1-Pyrroline-3-hydroxy-5-carboxylate. Hydroxyproline + NADP+ <=> L-1-Pyrroline-3-hydroxy-5-carboxylate + NADPH + H+ (R03293, EC 1.5.1.2). Catalysed by pyrroline-5-carboxylate reductase: Dd586_2913, Dd586_3392.
  alpha-D-Ribose 1-phosphate <=> D-Ribose 5-phosphate (R01057, EC 5.4.2.2, 5.4.2.7). Catalysed by phosphoglucomutase: Dd586_1168; phosphopentomutase: Dd586_0615.
  UMP <=> UTP. UTP + H2O <=> UMP + Diphosphate (R00662, EC 3.6.1.9, 3.6.1.-). Catalysed by nucleoside triphosphate diphosphatase: Dd586_3327; nucleoside triphosphate pyrophosphatase: Dd586_0268.
  UMP <=> Uridine. UMP + H2O <=> Uridine + Orthophosphate (R00963, EC 3.1.3.5). Catalysed by 5'-nucleotidase / UDP-sugar diphosphatase: Dd586_1068.
  UMP <=> Uracil. UMP + Diphosphate <=> Uracil + 5-Phospho-alpha-D-ribose 1-diphosphate (R00966, EC 2.4.2.9). Catalysed by uracil phosphoribosyltransferase: Dd586_1109.
  UMP <=> Uridine. UTP + Uridine <=> UDP + UMP (R00967). Catalysed by uridine kinase: Dd586_1231.
  UMP <=> Uridine. GTP + Uridine <=> GDP + UMP (R00968, EC 2.7.1.48). Catalysed by uridine kinase: Dd586_1231.
  UMP <=> Uridine. ITP + Uridine <=> IDP + UMP (R00970). Catalysed by uridine kinase: Dd586_1231.
  UMP <=> Uridine. dGTP + Uridine <=> dGDP + UMP (R01880). Catalysed by uridine kinase: Dd586_1231.
  UMP <=> Uridine. dTTP + Uridine <=> dTDP + UMP (R02097). Catalysed by uridine kinase: Dd586_1231.
  UMP <=> Uridine. dCTP + Uridine <=> dCDP + UMP (R02327). Catalysed by uridine kinase: Dd586_1231.
  UMP <=> Uridine. dUTP + Uridine <=> dUDP + UMP (R02332). Catalysed by uridine kinase: Dd586_1231.
  UMP <=> Uracil. UMP + H2O <=> Uracil + D-Ribose 5-phosphate (R12955, EC 3.2.2.10). Catalysed by pyrimidine/purine-5'-nucleotide nucleosidase: Dd586_0920.
  Riboflavin <=> FMN. FMN + H2O <=> Riboflavin + Orthophosphate (R00548, EC 3.1.3.102, 3.1.3.2). Catalysed by 4-phytase / acid phosphatase: Dd586_4105; FMN hydrolase / 5-amino-6-(5-phospho-D-ribitylamino)uracil phosphatase: Dd586_3869.
  Thiamin diphosphate <=> Thiamin monophosphate. Thiamin diphosphate + H2O <=> Thiamin monophosphate + Orthophosphate (R00615, EC 3.6.1.-). Catalysed by ribosome biogenesis GTPase / thiamine phosphate phosphatase: Dd586_3673.
  Thiamin diphosphate <=> Thiamin triphosphate. Thiamin diphosphate + ADP <=> Thiamin triphosphate + AMP (R11319, EC 2.7.4.3). Catalysed by adenylate kinase: Dd586_1065.
  Inositol 1-phosphate <=> myo-Inositol. Inositol 1-phosphate + H2O <=> myo-Inositol + Orthophosphate (R01185, EC 3.1.3.25). Catalysed by myo-inositol-1(or 4)-monophosphatase: Dd586_2044, Dd586_3073.
  myo-Inositol <=> 2,4,6/3,5-Pentahydroxycyclohexanone. myo-Inositol + NAD+ <=> 2,4,6/3,5-Pentahydroxycyclohexanone + NADH + H+ (R01183, EC 1.1.1.18). Catalysed by myo-inositol 2-dehydrogenase / D-chiro-inositol 1-dehydrogenase: Dd586_0708.
  2,4,6/3,5-Pentahydroxycyclohexanone <=> 3D-3,5/4-Trihydroxycyclohexane-1,2-dione. 2,4,6/3,5-Pentahydroxycyclohexanone <=> 3D-3,5/4-Trihydroxycyclohexane-1,2-dione + H2O (R02782, EC 4.2.1.44). Catalysed by inosose dehydratase: Dd586_0714.
  3D-3,5/4-Trihydroxycyclohexane-1,2-dione <=> 5-Deoxy-D-glucuronate. 3D-3,5/4-Trihydroxycyclohexane-1,2-dione + H2O <=> 5-Deoxy-D-glucuronate (R08603, EC 3.7.1.22). Catalysed by 3D-(3,5/4)-trihydroxycyclohexane-1,2-dione acylhydrolase (decyclizing): Dd586_0707.
  5-Deoxy-D-glucuronate <=> 2-Deoxy-5-keto-D-gluconic acid (R08503, EC 5.3.1.30). Catalysed by 5-deoxy-glucuronate isomerase: Dd586_0715.
  Menaquinone <=> Menaquinol. Menaquinone + H+ + NADH <=> Menaquinol + NAD+ (R02964, EC 1.6.5.2). Catalysed by NAD(P)H dehydrogenase (quinone): Dd586_2502; NAD(P)H dehydrogenase (quinone): Dd586_1431, Dd586_2051.
  2-Polyprenyl-6-methoxyphenol <=> 2-Polyprenyl-6-methoxy-1,4-benzoquinone. 2-Polyprenyl-6-methoxyphenol + Oxygen <=> 2-Polyprenyl-6-methoxy-1,4-benzoquinone + H2O (R08773, EC 1.14.13.-). Catalysed by 2-octaprenyl-6-methoxyphenol hydroxylase: Dd586_0480.
  2-Polyprenyl-6-methoxy-1,4-benzoquinone <=> 2-Polyprenyl-3-methyl-6-methoxy-1,4-benzoquinone. 2-Polyprenyl-6-methoxy-1,4-benzoquinone + S-Adenosyl-L-methionine <=> 2-Polyprenyl-3-methyl-6-methoxy-1,4-benzoquinone + S-Adenosyl-L-homocysteine (R08774). Catalysed by demethylmenaquinone methyltransferase / 2-methoxy-6-polyprenyl-1,4-benzoquinol methylase: Dd586_0188.
  2-Polyprenyl-3-methyl-6-methoxy-1,4-benzoquinone <=> 2-Polyprenyl-3-methyl-5-hydroxy-6-methoxy-1,4-benzoquinone. 2-Polyprenyl-3-methyl-6-methoxy-1,4-benzoquinone + Reduced acceptor + Oxygen <=> 2-Polyprenyl-3-methyl-5-hydroxy-6-methoxy-1,4-benzoquinone + Acceptor + H2O (R08775, EC 1.14.13.-). Catalysed by 3-demethoxyubiquinol 3-hydroxylase: Dd586_1154.
  Links Ubiquinol and Ubiquinone. 2 Ubiquinol + Oxygen + 4 H+ <=> 2 Ubiquinone + 2 H2O + 4 H+ (R11325, EC 7.1.1.7). Catalysed by cytochrome bd ubiquinol oxidase subunit I: Dd586_1192, Dd586_2477; cytochrome bd ubiquinol oxidase subunit II: Dd586_1193, Dd586_2476.
  Links Ubiquinol and Ubiquinone. 2 Ubiquinol + Oxygen + 8 H+ <=> 2 Ubiquinone + 2 H2O + 8 H+ (R11335, EC 7.1.1.3). Catalysed by cytochrome o ubiquinol oxidase subunit II: Dd586_1027; cytochrome o ubiquinol oxidase subunit I: Dd586_1026.
  meso-2,6-Diaminoheptanedioate <=> UDP-N-acetylmuramoyl-L-alanyl-gamma-D-glutamyl-meso-2,6-diaminopimelate. ATP + UDP-N-acetylmuramoyl-L-alanyl-D-glutamate + meso-2,6-Diaminoheptanedioate <=> ADP + Orthophosphate + UDP-N-acetylmuramoyl-L-alanyl-gamma-D-glutamyl-meso-2,6-diaminopimelate (R02788, EC 6.3.2.13). Catalysed by UDP-N-acetylmuramoyl-L-alanyl-D-glutamate--2,6-diaminopimelate ligase: Dd586_3537.
  UDP-N-acetylmuramoyl-L-alanyl-gamma-D-glutamyl-meso-2,6-diaminopimelate <=> UDP-N-acetylmuramoyl-L-alanyl-D-glutamyl-6-carboxy-L-lysyl-D-alanyl-D-alanine. ATP + UDP-N-acetylmuramoyl-L-alanyl-gamma-D-glutamyl-meso-2,6-diaminopimelate + D-Alanyl-D-alanine <=> ADP + Orthophosphate + UDP-N-acetylmuramoyl-L-alanyl-D-glutamyl-6-carboxy-L-lysyl-D-alanyl-D-alanine (R04617, EC 6.3.2.10). Catalysed by UDP-N-acetylmuramoyl-tripeptide--D-alanyl-D-alanine ligase: Dd586_3536.
  UDP-N-acetylmuramoyl-L-alanyl-D-glutamyl-6-carboxy-L-lysyl-D-alanyl-D-alanine <=> Undecaprenyl-diphospho-N-acetylmuramoyl-L-alanyl-D-glutamyl-meso-2,6-diaminopimeloyl-D-alanyl-D-alanine. UDP-N-acetylmuramoyl-L-alanyl-D-glutamyl-6-carboxy-L-lysyl-D-alanyl-D-alanine + di-trans,poly-cis-Undecaprenyl phosphate <=> UMP + Undecaprenyl-diphospho-N-acetylmuramoyl-L-alanyl-D-glutamyl-meso-2,6-diaminopimeloyl-D-alanyl-D-alanine (R05630, EC 2.7.8.13). Catalysed by phospho-N-acetylmuramoyl-pentapeptide-transferase: Dd586_3535.
  Undecaprenyl-diphospho-N-acetylmuramoyl-L-alanyl-D-glutamyl-meso-2,6-diaminopimeloyl-D-alanyl-D-alanine <=> Undecaprenyl-diphospho-N-acetylmuramoyl-(N-acetylglucosamine)-L-alanyl-D-glutamyl-meso-2,6-diaminopimeloyl-D-alanyl-D-alanine. Undecaprenyl-diphospho-N-acetylmuramoyl-L-alanyl-D-glutamyl-meso-2,6-diaminopimeloyl-D-alanyl-D-alanine + UDP-N-acetyl-alpha-D-glucosamine <=> Undecaprenyl-diphospho-N-acetylmuramoyl-(N-acetylglucosamine)-L-alanyl-D-glutamyl-meso-2,6-diaminopimeloyl-D-alanyl-D-alanine + UDP (R05032, EC 2.4.1.227). Catalysed by UDP-N-acetylglucosamine--N-acetylmuramyl-(pentapeptide) pyrophosphoryl-undecaprenol N-acetylglucosamine transferase: Dd586_3532.
  UDP-glucose <=> D-Glucose 1-phosphate. UDP-glucose + H2O <=> UMP + D-Glucose 1-phosphate (R00287, EC 3.6.1.9). Catalysed by nucleoside triphosphate diphosphatase: Dd586_3327.
  Sucrose <=> D-Glucose + D-Fructose. Sucrose + H2O <=> D-Fructose + D-Glucose (R00801, EC 3.2.1.20, 3.2.1.26). Catalysed by alpha-glucosidase: Dd586_1606; beta-fructofuranosidase: Dd586_0343.
  UDP-glucose <=> Cellulose. UDP-glucose + Cellulose <=> UDP + Cellulose (R02889, EC 2.4.1.12). Catalysed by cellulose synthase (UDP-forming): Dd586_4061.
  Cellobiose <=> D-Glucose. Cellobiose + H2O <=> 2 D-Glucose (R00306, EC 3.2.1.21). Catalysed by beta-glucosidase: Dd586_2443, Dd586_2493.
  Cellulose <=> Cellodextrin. Cellulose + H2O <=> Cellulose + Cellodextrin (R11307, EC 3.2.1.4). Catalysed by endoglucanase: Dd586_1489.
  Cellodextrin <=> Cellobiose. Cellodextrin + (n-2) H2O <=> (n-2) D-Glucose + Cellobiose (R02887, EC 3.2.1.21). Catalysed by beta-glucosidase: Dd586_2443, Dd586_2493.
  Cellodextrin <=> Cellobiose (R11308, EC 3.2.1.4). Catalysed by endoglucanase: Dd586_1489.
  beta-D-Glucoside <=> D-Glucose. beta-D-Glucoside + H2O <=> D-Glucose + ROH (R03527, EC 3.2.1.21). Catalysed by beta-glucosidase: Dd586_2443, Dd586_2493.
  D-Glucarate <=> 5-Dehydro-4-deoxy-D-glucarate. D-Glucarate <=> 5-Dehydro-4-deoxy-D-glucarate + H2O (R02752, EC 4.2.1.40). Catalysed by glucarate dehydratase: Dd586_3334.
  5-Dehydro-4-deoxy-D-glucarate <=> 2-Hydroxy-3-oxopropanoate. 5-Dehydro-4-deoxy-D-glucarate <=> Pyruvate + 2-Hydroxy-3-oxopropanoate (R02754, EC 4.1.2.20). Catalysed by 2-dehydro-3-deoxyglucarate aldolase: Dd586_3333.
  D-Glucarate <=> 2-Dehydro-3-deoxy-D-glucarate. D-Glucarate <=> 2-Dehydro-3-deoxy-D-glucarate + H2O (R08056, EC 4.2.1.40). Catalysed by glucarate dehydratase: Dd586_3334.
  L-Xylulose <=> L-Xylulose 1-phosphate. ATP + L-Xylulose <=> ADP + L-Xylulose 1-phosphate (R01902, EC 2.7.1.5). Catalysed by rhamnulokinase: Dd586_0465.
  L-Xylulose 1-phosphate <=> Glycolaldehyde. L-Xylulose 1-phosphate <=> Glycerone phosphate + Glycolaldehyde (R01785, EC 4.1.2.19). Catalysed by rhamnulose-1-phosphate aldolase: Dd586_0463.
  L-Arabinose <=> L-Ribulose (R01761, EC 5.3.1.4). Catalysed by L-arabinose isomerase: Dd586_2096.
  O-Succinyl-L-homoserine <=> 2-Oxobutanoate. O-Succinyl-L-homoserine + H2O <=> 2-Oxobutanoate + Succinate + Ammonia (R00999, EC 2.5.1.48). Catalysed by cystathionine gamma-synthase: Dd586_3933.
  O-Succinyl-L-homoserine <=> L-Homocysteine. O-Succinyl-L-homoserine + Hydrogen sulfide <=> L-Homocysteine + Succinate (R01288, EC 2.5.1.48). Catalysed by cystathionine gamma-synthase: Dd586_3933.
  Indolepyruvate <=> Indole-3-acetaldehyde. Indolepyruvate <=> Indole-3-acetaldehyde + CO2 (R01974, EC 4.1.1.74). Catalysed by indolepyruvate decarboxylase: Dd586_3014.

Name of this pathway: Metabolic pathways - Dickeya parazeae
KEGG pathway ddc01100
